Biosynthesis of nucleotide sugars - Macaca thibetana thibetana (Pere David's macaque)
KEGG pathway mthb01250
Organism: Macaca thibetana thibetana (Pere David's macaque) (Eukaryotes > Animals > Mammals > Primates)
Derived from the reference map by orthology, which does not show that the pathway is active here.
Class: Pathway map

CMP-Neu5Ac/Neu5Gc biosynthesis, animals, UDP-GlcNAc => CMP-Neu5Ac => CMP-Neu5Gc (module M00955, complete in this genome)
1. UDP-N-acetyl-alpha-D-glucosamine => N-Acetyl-D-mannosamine. UDP-N-acetyl-alpha-D-glucosamine + H2O <=> N-Acetyl-D-mannosamine + UDP (R00414, EC 3.2.1.183). Catalysed by bifunctional UDP-N-acetylglucosamine 2-epimerase / N-acetylmannosamine kinase: GNE (126938036).
2. N-Acetyl-D-mannosamine => N-Acetyl-D-mannosamine 6-phosphate. ATP + N-Acetyl-D-mannosamine <=> ADP + N-Acetyl-D-mannosamine 6-phosphate (R02705, EC 2.7.1.60). Catalysed by bifunctional UDP-N-acetylglucosamine 2-epimerase / N-acetylmannosamine kinase: GNE.
3. N-Acetyl-D-mannosamine 6-phosphate => N-Acetylneuraminate 9-phosphate. N-Acetylneuraminate 9-phosphate + Orthophosphate <=> N-Acetyl-D-mannosamine 6-phosphate + Phosphoenolpyruvate + H2O (R04435, EC 2.5.1.56, 2.5.1.57). Catalysed by sialic acid synthase: NANS (126938070).
4. N-Acetylneuraminate 9-phosphate => N-Acetylneuraminate. N-Acetylneuraminate 9-phosphate + H2O <=> N-Acetylneuraminate + Orthophosphate (R01805, EC 3.1.3.29). Catalysed by N-acylneuraminate-9-phosphatase: NANP (126929868).
5. N-Acetylneuraminate <=> CMP-N-acetylneuraminate. CTP + N-Acetylneuraminate <=> Diphosphate + CMP-N-acetylneuraminate (R01117, EC 2.7.7.43). Catalysed by N-acylneuraminate/3-deoxy-D-glycero-D-galacto-nononate cytidylyltransferase: CMAS (126930523).
6. CMP-N-acetylneuraminate <=> CMP-N-glycoloylneuraminate. CMP-N-acetylneuraminate + 2 Ferrocytochrome b5 + Oxygen + 2 H+ <=> CMP-N-glycoloylneuraminate + 2 Ferricytochrome b5 + H2O (R01115, EC 1.14.18.2). Catalysed by CMP-N-acetylneuraminate monooxygenase: 126952976.

UDP-GlcNAc biosynthesis, eukaryotes, Fru-6P => UDP-GlcNAc (module M00892, complete in this genome)
1. D-Fructose 6-phosphate => D-Glucosamine 6-phosphate. L-Glutamine + D-Fructose 6-phosphate <=> L-Glutamate + D-Glucosamine 6-phosphate (R00768, EC 2.6.1.16). Catalysed by glutamine---fructose-6-phosphate transaminase (isomerizing): GFPT1 (126934018), GFPT2 (126956904).
2. D-Glucosamine 6-phosphate => N-Acetyl-D-glucosamine 6-phosphate. Acetyl-CoA + D-Glucosamine 6-phosphate <=> CoA + N-Acetyl-D-glucosamine 6-phosphate (R02058, EC 2.3.1.4). Catalysed by glucosamine-phosphate N-acetyltransferase: GNPNAT1 (126958539).
3. N-Acetyl-D-glucosamine 6-phosphate <=> N-Acetyl-alpha-D-glucosamine 1-phosphate (R08193, EC 5.4.2.3). Catalysed by phosphoacetylglucosamine mutase: PGM3 (126952952).
4. N-Acetyl-alpha-D-glucosamine 1-phosphate => UDP-N-acetyl-alpha-D-glucosamine. UTP + N-Acetyl-alpha-D-glucosamine 1-phosphate <=> Diphosphate + UDP-N-acetyl-alpha-D-glucosamine (R00416, EC 2.7.7.23). Catalysed by UDP-N-acetylglucosamine/UDP-N-acetylgalactosamine diphosphorylase: UAP1L1 (126936971).

UDP-Glc biosynthesis, Glc => UDP-Glc (module M00549, complete in this genome)
1. alpha-D-Glucose => alpha-D-Glucose 6-phosphate. ATP + alpha-D-Glucose <=> ADP + alpha-D-Glucose 6-phosphate (R01786, EC 2.7.1.1, 2.7.1.2). Catalysed by hexokinase: HK2 (126933978), HK3 (126956315), HK1 (126963159), HKDC1 (126963184); glucokinase: GCK (126950167).
2. alpha-D-Glucose 6-phosphate => D-Glucose 1-phosphate. D-Glucose 1-phosphate <=> alpha-D-Glucose 6-phosphate (R00959, EC 5.4.2.2). Catalysed by phosphoglucomutase: PGM1 (126935012); phosphoglucomutase / phosphopentomutase: PGM2 (126954887).
3. D-Glucose 1-phosphate => UDP-glucose. UTP + D-Glucose 1-phosphate <=> Diphosphate + UDP-glucose (R00289, EC 2.7.7.9). Catalysed by UTP--glucose-1-phosphate uridylyltransferase: UGP2 (126933601).

GDP-Man biosynthesis, Man => GDP-Man (module M01015, complete in this genome)
1. D-Mannose => D-Mannose 6-phosphate. ATP + D-Mannose <=> ADP + D-Mannose 6-phosphate (R01326, EC 2.7.1.1). Catalysed by hexokinase: HK2, HK3, HK1, HKDC1.
2. D-Mannose 6-phosphate <=> D-Mannose 1-phosphate (R01818, EC 5.4.2.8). Catalysed by phosphomannomutase: PMM2 (126944726), PMM1 (126963642).
3. D-Mannose 1-phosphate => GDP-mannose. GTP + D-Mannose 1-phosphate <=> Diphosphate + GDP-mannose (R00885, EC 2.7.7.13). Catalysed by mannose-1-phosphate guanylyltransferase: GMPPA (126933000), GMPPB (126948702).

UDP-Gal biosynthesis, Gal => UDP-Gal (module M00554, complete in this genome)
1. alpha-D-Galactose => alpha-D-Galactose 1-phosphate. ATP + alpha-D-Galactose <=> ADP + alpha-D-Galactose 1-phosphate (R01092, EC 2.7.1.6). Catalysed by galactokinase: GALK1 (126939215).
2. alpha-D-Galactose 1-phosphate => UDP-alpha-D-galactose. UDP-glucose + alpha-D-Galactose 1-phosphate <=> D-Glucose 1-phosphate + UDP-alpha-D-galactose (R00955, EC 2.7.7.12). Catalysed by UDPglucose--hexose-1-phosphate uridylyltransferase: GALT (126937404).

GDP-L-Fuc biosynthesis, GDP-Man => GDP-L-Fuc (module M01016, complete in this genome)
1. GDP-mannose => GDP-4-dehydro-6-deoxy-D-mannose. GDP-mannose <=> GDP-4-dehydro-6-deoxy-D-mannose + H2O (R00888, EC 4.2.1.47). Catalysed by GDPmannose 4,6-dehydratase: GMDS (126952535).
2. GDP-4-dehydro-6-deoxy-D-mannose => GDP-L-fucose. GDP-L-fucose + NADP+ <=> GDP-4-dehydro-6-deoxy-D-mannose + NADPH + H+ (R05692, EC 1.1.1.271). Catalysed by GDP-L-fucose synthase: GFUS (126960982).

GDP-L-Fuc biosynthesis, L-Fuc => GDP-L-Fuc (module M01001, complete in this genome)
1. L-Fucose => L-Fucose 1-phosphate. ATP + L-Fucose <=> ADP + L-Fucose 1-phosphate (R03161, EC 2.7.1.52). Catalysed by fucokinase: FCSK (126943706).
2. L-Fucose 1-phosphate => GDP-L-fucose. GTP + L-Fucose 1-phosphate <=> Diphosphate + GDP-L-fucose (R01951, EC 2.7.7.30). Catalysed by fucose-1-phosphate guanylyltransferase: FPGT (126940918).

UDP-Xyl/L-Ara biosynthesis, UDP-Glc => UDP-Xyl => UDP-L-Ala (module M00997, partly present)
1. UDP-glucose => UDP-glucuronate. UDP-glucose + H2O + 2 NAD+ <=> UDP-glucuronate + 2 NADH + 2 H+ (R00286, EC 1.1.1.22). Catalysed by UDPglucose 6-dehydrogenase: UGDH (126954655).
2. UDP-glucuronate => UDP-D-xylose. UDP-glucuronate <=> UDP-D-xylose + CO2 (R01384, EC 4.1.1.35). Catalysed by UDP-glucuronate decarboxylase: UXS1 (126933921).
3. UDP-D-xylose <=> UDP-L-arabinose. Reaction R01473. No gene is listed for this step.

Further reactions
  dTDP-glucose => dTDP-4-oxo-6-deoxy-D-glucose. dTDP-glucose <=> dTDP-4-oxo-6-deoxy-D-glucose + H2O (R06513, EC 4.2.1.46). Catalysed by dTDP-glucose 4,6-dehydratase: TGDS (126940579).
  D-Fructose 6-phosphate <=> D-Mannose 6-phosphate. D-Mannose 6-phosphate <=> D-Fructose 6-phosphate (R00772, EC 5.3.1.8). Catalysed by mannose-6-phosphate isomerase: MPI (126960005).
  N-Acetyl-alpha-D-galactosamine 1-phosphate => UDP-N-acetyl-D-galactosamine. UTP + N-Acetyl-alpha-D-galactosamine 1-phosphate <=> Diphosphate + UDP-N-acetyl-D-galactosamine (R10183, EC 2.7.7.83). Catalysed by UDP-N-acetylglucosamine/UDP-N-acetylgalactosamine diphosphorylase: UAP1L1.
  D-Mannose 6-phosphate => 3-Deoxy-D-glycero-D-galacto-non-2-ulopyranosonate 9-phosphate. Phosphoenolpyruvate + D-Mannose 6-phosphate + H2O <=> 3-Deoxy-D-glycero-D-galacto-non-2-ulopyranosonate 9-phosphate + Orthophosphate (R11439, EC 2.5.1.132). Catalysed by sialic acid synthase: NANS.
  3-Deoxy-D-glycero-D-galacto-non-2-ulopyranosonate => CMP-3-deoxy-D-glycero-D-galacto-non-2-ulopyranosonate. CTP + 3-Deoxy-D-glycero-D-galacto-non-2-ulopyranosonate <=> Diphosphate + CMP-3-deoxy-D-glycero-D-galacto-non-2-ulopyranosonate (R11441, EC 2.7.7.92). Catalysed by N-acylneuraminate/3-deoxy-D-glycero-D-galacto-nononate cytidylyltransferase: CMAS.
  myo-Inositol => D-Glucuronate. myo-Inositol + Oxygen <=> D-Glucuronate + H2O (R01184, EC 1.13.99.1). Catalysed by inositol oxygenase: MIOX (126929438).
  N-Acetyl-D-glucosamine => N-Acetyl-D-glucosamine 6-phosphate. ATP + N-Acetyl-D-glucosamine <=> ADP + N-Acetyl-D-glucosamine 6-phosphate (R01201, EC 2.7.1.59). Catalysed by N-acetylglucosamine kinase: NAGK (126934051).
  UDP-glucose <=> UDP-alpha-D-galactose (R00291, EC 5.1.3.2). Catalysed by UDP-glucose 4-epimerase: GALE (126955386).
  alpha-D-Glucose 6-phosphate <=> D-Fructose 6-phosphate (R13199, EC 5.3.1.9). Catalysed by glucose-6-phosphate isomerase: 126947316, 126956647.
  D-Fructose => D-Fructose 6-phosphate. ATP + D-Fructose <=> ADP + D-Fructose 6-phosphate (R00760, EC 2.7.1.1). Catalysed by hexokinase: HK2, HK3, HK1, HKDC1.
  D-Glucosamine => D-Glucosamine 6-phosphate. ATP + D-Glucosamine <=> ADP + D-Glucosamine 6-phosphate (R01961, EC 2.7.1.1). Catalysed by hexokinase: HK2, HK3, HK1, HKDC1.
  N-Acetyl-D-galactosamine => N-Acetyl-alpha-D-galactosamine 1-phosphate. N-Acetyl-D-galactosamine + ATP <=> N-Acetyl-alpha-D-galactosamine 1-phosphate + ADP (R08967, EC 2.7.1.157). Catalysed by N-acetylgalactosamine kinase: GALK2 (126958698).

Modules complete in this genome
  UDP-Glc biosynthesis, Glc => UDP-Glc (M00549)
  UDP-Gal biosynthesis, Gal => UDP-Gal (M00554)
  UDP-GlcNAc biosynthesis, eukaryotes, Fru-6P => UDP-GlcNAc (M00892)
  CMP-Neu5Ac/Neu5Gc biosynthesis, animals, UDP-GlcNAc => CMP-Neu5Ac => CMP-Neu5Gc (M00955)
  GDP-L-Fuc biosynthesis, GDP-Man => GDP-L-Fuc (M01016)
  UDP-GlcNAc biosynthesis, GlcNAc => UDP-GlcNAc (M01003)
  GDP-Man biosynthesis, Man => GDP-Man (M01015)
  GDP-L-Fuc biosynthesis, L-Fuc => GDP-L-Fuc (M01001)
  GDP-Man biosynthesis, Fru-6P => GDP-Man (M01000)
